ModelinRefCondition_mgdg161_c (bgoli/cbmpy-dev): Carotenoid biosynthesis
Organism: an organism or community that the file does not name
13 reactions.
The model file names no subsystems; reactions are grouped by the subsystem or pathway that their identifiers have in BiGG, VMH, KEGG or MetaCyc, so a group may be only a fragment of its pathway.

1. Geranylgeranyl-diphosphate_geranylgeranyl-diphosphate geranylgeranyltransferase (PHYTES), EC 2.5.1.32, 2.5.1.99
   2 Geranylgeranyl diphosphate -> Diphosphate + Prephytoene diphosphate  (cytosol)

2. prephytoene diphosphate_geranylgeranyl-diphosphategeranylgeranyltransferase (PHYTES2)
   Prephytoene diphosphate -> Diphosphate + Phytoene  (cytosol)

3. Phytoene dehydrogenase (PHYTEDH1)
   Nicotinamide adenine dinucleotide + Phytoene -> H+ + Nicotinamide adenine dinucleotide - reduced + Phytofluene  (cytosol)

4. Phytofluene dehydrogenase(2) (PHYTFDH2)
   Nicotinamide adenine dinucleotide phosphate + Phytofluene -> H+ + Nicotinamide adenine dinucleotide phosphate - reduced + zeta-Carotene  (cytosol)

5. zeta-carotene desaturase (ZCAROTDH1)
   H+ + O2 + Nicotinamide adenine dinucleotide phosphate - reduced + zeta-Carotene -> 2 H2O + Nicotinamide adenine dinucleotide phosphate + Neurosporene  (cytosol)

6. zeta-carotene desaturase(2) (ZCAROTDH2)
   H+ + O2 + Nicotinamide adenine dinucleotide phosphate - reduced + Neurosporene -> 2 H2O + Nicotinamide adenine dinucleotide phosphate + Lycopene  (cytosol)

7. Lycopene cyclase (LYCOPC), EC 5.5.1.19
   Lycopene -> gamma-Carotene  (cytosol)

8. gamma carotene bcyclase (GCATENEC), EC 5.5.1.19
   gamma-Carotene -> beta-Carotene  (cytosol)

9. beta-carotene ketolase (BCAROKE), EC 1.13.99, 1.14.99
   O2 + beta-Carotene -> H2O + Echinenone  (cytosol)

10. beta-carotene hydroxylase (BCAROHX)
   H+ + O2 + Nicotinamide adenine dinucleotide phosphate - reduced + beta-Carotene -> H2O + Nicotinamide adenine dinucleotide phosphate + beta-Cryptoxanthin  (cytosol)

11. beta-carotene hydroxylase (BCAROHX2)
   H+ + O2 + Nicotinamide adenine dinucleotide phosphate - reduced + beta-Cryptoxanthin -> H2O + Nicotinamide adenine dinucleotide phosphate + Zeaxanthin  (cytosol)

12. Phytofluene dehydrogenase (PHYTFDH1)
   Nicotinamide adenine dinucleotide + Phytofluene -> H+ + Nicotinamide adenine dinucleotide - reduced + zeta-Carotene  (cytosol)

13. Phytoene dehydrogenase(2) (PHYTEDH2)
   Nicotinamide adenine dinucleotide phosphate + Phytoene -> H+ + Nicotinamide adenine dinucleotide phosphate - reduced + Phytofluene  (cytosol)